One subsystem of gapfilled_cpd00264_c0 (C-CoMP-STC/GEM-mit1002), a genome-scale metabolic model of an organism or community that the file does not name: 15 reactions and 11 genes.
The model file names no subsystems; reactions are grouped by the subsystem or pathway that their identifiers have in BiGG, VMH, KEGG or MetaCyc, so a group may be only a fragment of its pathway.

- Acetyl-CoA + Hexanoyl-CoA <=> CoA + 3-Oxooctanoyl-CoA in the cytosol. Hexanoyl-CoA:acetyl-CoA C-acyltransferase (EC 2.3.1.16), encoded by 1682 or 554 or 1247 or 1607.
- (S)-Hydroxydecanoyl-CoA <=> H2O + (2E)-Decenoyl-CoA in the cytosol. (S)-Hydroxydecanoyl-CoA hydro-lyase (EC 4.2.1.17, 4.2.1.74), encoded by 1273 or 555 or 2174 or 1681 or 1248 or 2481.
- (S)-3-Hydroxydodecanoyl-CoA <=> H2O + (2E)-Dodecenoyl-CoA in the cytosol. (S)-3-Hydroxydodecanoyl-CoA hydro-lyase (EC 4.2.1.17, 4.2.1.74), encoded by 1273 or 555 or 2174 or 1681 or 1248 or 2481.
- (S)-3-Hydroxyhexadecanoyl-CoA <=> H2O + (2E)-Hexadecenoyl-CoA in the cytosol. (S)-3-Hydroxyhexadecanoyl-CoA hydro-lyase (EC 4.2.1.17, 4.2.1.74), encoded by 1273 or 555 or 2174 or 1681 or 1248 or 2481.
- Acetyl-CoA + Octanoyl-CoA <=> CoA + 3-Oxodecanoyl-CoA in the cytosol. Octanoyl-CoA:acetyl-CoA C-acyltransferase (EC 2.3.1.16), encoded by 1682 or 554 or 1247 or 1682 or 554 or 1247 or 1607.
- Acetyl-CoA + Myristoyl-CoA <=> CoA + 3-Oxopalmitoyl-CoA in the cytosol. myristoyl-CoA:acetylCoA C-myristoyltransferase (EC 2.3.1.155, 2.3.1.16), encoded by 1682 or 554 or 1247 or 1607.
- NAD + (S)-3-Hydroxyhexadecanoyl-CoA <=> NADH + H+ + 3-Oxopalmitoyl-CoA in the cytosol. (S)-3-Hydroxyhexadecanoyl-CoA:NAD+ oxidoreductase (EC 1.1.1.211, 1.1.1.35), no gene assigned.
- (S)-Hydroxyoctanoyl-CoA <=> H2O + (2E)-Octenoyl-CoA in the cytosol. (S)-Hydroxyoctanoyl-CoA hydro-lyase (EC 4.2.1.17, 4.2.1.74), encoded by 1273 or 555 or 2174 or 1681 or 1248 or 2481.
- Acetyl-CoA + Decanoyl-CoA <=> CoA + 3-Oxododecanoyl-CoA in the cytosol. Decanoyl-CoA:acetyl-CoA C-acyltransferase (EC 2.3.1.16), encoded by 1682 or 554 or 1247 or 1682 or 554 or 1247 or 1607.
- NAD + (S)-Hydroxyhexanoyl-CoA <=> NADH + H+ + 3-Oxohexanoyl-CoA in the cytosol. (S)-Hydroxyhexanoyl-CoA:NAD+ oxidoreductase (EC 1.1.1.211, 1.1.1.35), encoded by 1681 or 1248 or 555.
- Acetyl-CoA + Butyryl-CoA <=> CoA + 3-Oxohexanoyl-CoA in the cytosol. butanoyl-CoA:acetyl-CoA C-butanoyltransferase (EC 2.3.1.16, 2.3.1.9), encoded by 1682 or 554 or 1247 or 1682 or 1607.
- H2O + Palmitoyl-CoA => CoA + H+ + Palmitate in the cytosol. Palmitoyl-CoA hydrolase (EC 3.1.2.2, 3.1.2.22), encoded by 1938.
- (S)-3-Hydroxytetradecanoyl-CoA <=> H2O + (2E)-Tetradecenoyl-CoA in the cytosol. (S)-3-Hydroxytetradecanoyl-CoA hydro-lyase (EC 4.2.1.17, 4.2.1.74), encoded by 1273 or 555 or 2174 or 1681 or 1248 or 2481.
- (S)-Hydroxyhexanoyl-CoA <=> H2O + (2E)-Hexenoyl-CoA in the cytosol. (S)-Hydroxyhexanoyl-CoA hydro-lyase (EC 4.2.1.-, 4.2.1.17, 4.2.1.74), encoded by 1273 or 555 or 2174 or 1681 or 1248 or 2481.
- Acetyl-CoA + Lauroyl-CoA <=> CoA + 3-Oxotetradecanoyl-CoA in the cytosol. Lauroyl-CoA:acetyl-CoA C-acyltransferase (EC 2.3.1.16), encoded by 1607 or 1682 or 554 or 1247 or 1682 or 554 or 1247.

Genes: 1682, 554, 1247, 1607, 1273, 555, 2174, 1681, 1248, 2481, 1938

Subsystem: Fatty acid elongation